Cardiolipin Biosynthesis CL(i-13:0/i-19:0/i-18:0/i-21:0) (SMP0059410, PW060349)

Organism: Homo sapiens
Category: Disease

Description
Cardiolipin (CL) is an important component of the inner mitochondrial membrane where it constitutes about 20% of the total lipid composition. It is essential for the optimal function of numerous enzymes that are involved in mitochondrial energy metabolism. (Wikipedia) Cardiolipin biosynthesis occurs mainly in the mitochondria, but there also exists an alternative synthesis route for CDP-diacylglycerol that takes place in the endoplasmic reticulum. This second route may supplement this pathway. All membrane-localized enzymes are coloured dark green in the image. First, dihydroxyacetone phosphate (or glycerone phosphate) from glycolysis is used by the cytosolic enzyme glycerol-3-phosphate dehydrogenase [NAD(+)] to synthesize sn-glycerol 3-phosphate. Second, the mitochondrial outer membrane enzyme glycerol-3-phosphate acyltransferase esterifies an acyl-group to the sn-1 position of sn-glycerol 3-phosphate to form 1-acyl-sn-glycerol 3-phosphate (lysophosphatidic acid or LPA). Third, the enzyme 1-acyl-sn-glycerol-3-phosphate acyltransferase converts LPA into phosphatidic acid (PA or 1,2-diacyl-sn-glycerol 3-phosphate) by esterifying an acyl-group to the sn-2 position of the glycerol backbone. PA is then transferred to the inner mitochondrial membrane to continue cardiolipin synthesis. Fourth, magnesium-dependent phosphatidate cytidylyltransferase catalyzes the conversion of PA into CDP-diacylglycerol. Fifth, CDP-diacylglycerol--glycerol-3-phosphate 3-phosphatidyltransferase synthesizes phosphatidylglycerophosphate (PGP). Sixth, phosphatidylglycerophosphatase and protein-tyrosine phosphatase dephosphorylates PGP to form phosphatidylglycerol (PG). Last, cardiolipin synthase catalyzes the synthesis of cardiolipin by transferring a phosphatidyl group from a second CDP-diacylglycerol to PG. It requires a divalent metal cation cofactor. Newly synthesized cardiolipins undergo remodeling, a process carried out by the enzyme tafazzin. A mutated tafazzin gene disrupts this post-synthetic remodeling and causes Barth syndrome (BTHS), an X-linked human disease (PMID: 16973164). BTHS patients seem to lack acyl specificity and consequently, many potential cardiolipin species can exist (PMID: 16226238).

Reactions
1. NADH + Dihydroxyacetone phosphate + Hydrogen Ion => NAD + Glycerol 3-phosphate; enzyme: Glycerol-3-phosphate dehydrogenase [NAD(+)], cytoplasmic (GPD1)
2. Isotridecanoyl-CoA + Glycerol 3-phosphate => Coenzyme A + LPA(i-13:0/0:0); enzyme: Glycerol-3-phosphate acyltransferase 1, mitochondrial (GPAM)
3. LPA(i-13:0/0:0) + Isononadecanoyl-CoA => Coenzyme A + PA(i-13:0/i-19:0); enzyme: 1-acyl-sn-glycerol-3-phosphate acyltransferase epsilon (AGPAT5)
4. Cytidine triphosphate + PA(i-13:0/i-19:0) => CDP-DG(i-13:0/i-19:0) + Pyrophosphate; enzyme: Phosphatidate cytidylyltransferase 2 (CDS2); EC 2.7.7.41
5. CDP-DG(i-13:0/i-19:0) + Glycerol 3-phosphate => PGP(i-13:0/i-19:0) + Cytidine monophosphate; enzyme: CDP-diacylglycerol--glycerol-3-phosphate 3-phosphatidyltransferase, mitochondrial (PGS1); EC 2.7.8.5
6. PGP(i-13:0/i-19:0) + Water => PG(i-13:0/i-19:0) + Phosphate; enzyme: Phosphatidylglycerophosphatase and protein-tyrosine phosphatase 1 (PTPMT1)
7. CDP-DG(i-18:0/i-21:0) + PG(i-13:0/i-19:0) => Cytidine monophosphate + CL(i-13:0/i-19:0/i-18:0/i-21:0); enzyme: Cardiolipin synthase (CRLS1)

Linked pathways
Glycolysis via Dihydroxyacetone phosphate

Proteins
Phosphatidate cytidylyltransferase 2 (CDS2, O95674); Cardiolipin synthase (CRLS1, Q9UJA2); CDP-diacylglycerol--glycerol-3-phosphate 3-phosphatidyltransferase, mitochondrial (PGS1, Q32NB8); Glycerol-3-phosphate acyltransferase 1, mitochondrial (GPAM, Q9HCL2); Glycerol-3-phosphate dehydrogenase [NAD(+)], cytoplasmic (GPD1, P21695); Phosphatidylglycerophosphatase and protein-tyrosine phosphatase 1 (PTPMT1, Q8WUK0); 1-acyl-sn-glycerol-3-phosphate acyltransferase epsilon (AGPAT5, Q9NUQ2)

Metabolites
CDP-DG(i-13:0/i-19:0); CDP-DG(i-18:0/i-21:0); CL(i-13:0/i-19:0/i-18:0/i-21:0); Coenzyme A; Cytidine monophosphate; Cytidine triphosphate; Dihydroxyacetone phosphate; Glycerol 3-phosphate; Hydrogen Ion; Isononadecanoyl-CoA; Isotridecanoyl-CoA; LPA(i-13:0/0:0); NAD; NADH; PA(i-13:0/i-19:0); PG(i-13:0/i-19:0); PGP(i-13:0/i-19:0); Phosphate; Pyrophosphate; Water

References
PMID 16678169, PMID 21173190, PMID 22409430, PMID 18238778, PMID 16460752, PMID 24549054, PMID 7772607, PMID 14702039, PMID 17974005